One subsystem of Gut microbiome atlas model msp_0012, a genome-scale metabolic model of Parabacteroides distasonis (metagenomic species pangenome msp_0012): 4 reactions.
The model file names no subsystems; reactions are grouped by the subsystem or pathway that their identifiers have in BiGG, VMH, KEGG or MetaCyc, so a group may be only a fragment of its pathway.

1. 1-Alkyl-2-acetyl-sn-glycero-3-phosphocholine acetohydrolase, EC 3.1.1.47
   H2O + 2-Acetyl-1-alkyl-sn-glycero-3-phosphocholine -> Acetate + H+ + 1-Alkyl-sn-glycero-3-phosphocholine  (cytosol)

2. Acetyl-CoA:1-alkyl-sn-glycero-3-phosphate 2-O-acetyltransferase, EC 2.3.1.51
   Acyl-CoA + 1-Alkyl-sn-glycero-3-phosphate -> CoA + 2-Acyl-1-alkyl-sn-glycero-3-phosphate  (cytosol)

3. Plasmenylethanolamine 2-acylhydrolase, EC 3.1.1.4
   H2O + Plasmenylethanolamine -> Carboxylic acid + H+ + 1-Alkenylglycerophosphoethanolamine  (cytosol)

4. Plasmanylcholine 2-acylhydrolase, EC 3.1.1.4
   H2O + 1-Radyl-2-acyl-sn-glycero-3-phosphocholine -> Carboxylic acid + H+ + 1-Alkyl-sn-glycero-3-phosphocholine  (cytosol)

Subsystem: Ether lipid metabolism